Cardiolipin Biosynthesis CL(i-15:0/20:0/i-22:0/a-25:0) (SMP0712396)

Organism: Rattus norvegicus
Category: Metabolite Pathway / Metabolic
Propagated by homology from SMP0246408

Summary
Cardiolipin (CL) is an important component of the inner mitochondrial membrane where it constitutes about 20% of the total lipid composition. It is essential for the optimal function of numerous enzymes that are involved in mitochondrial energy metabolism (Wikipedia). Cardiolipin biosynthesis occurs mainly in the mitochondria, but there also exists an alternative synthesis route for CDP-diacylglycerol that takes place in the endoplasmic reticulum. This second route may supplement this pathway. All membrane-localized enzymes are coloured dark green in the image. First, dihydroxyacetone phosphate (or glycerone phosphate) from glycolysis is used by the cytosolic enzyme glycerol-3-phosphate dehydrogenase [NAD(+)] to synthesize sn-glycerol 3-phosphate. Second, the mitochondrial outer membrane enzyme glycerol-3-phosphate acyltransferase esterifies an acyl-group to the sn-1 position of sn-glycerol 3-phosphate to form 1-acyl-sn-glycerol 3-phosphate (lysophosphatidic acid or LPA). Third, the enzyme 1-acyl-sn-glycerol-3-phosphate acyltransferase converts LPA into phosphatidic acid (PA or 1,2-diacyl-sn-glycerol 3-phosphate) by esterifying an acyl-group to the sn-2 position of the glycerol backbone. PA is then transferred to the inner mitochondrial membrane to continue cardiolipin synthesis. Fourth, magnesium-dependent phosphatidate cytidylyltransferase catalyzes the conversion of PA into CDP-diacylglycerol. Fifth, CDP-diacylglycerol--glycerol-3-phosphate 3-phosphatidyltransferase synthesizes phosphatidylglycerophosphate (PGP). Sixth, phosphatidylglycerophosphatase and protein-tyrosine phosphatase dephosphorylates PGP to form phosphatidylglycerol (PG). Last, cardiolipin synthase catalyzes the synthesis of cardiolipin by transferring a phosphatidyl group from a second CDP-diacylglycerol to PG. It requires a divalent metal cation cofactor.

References
PMID 15057822, PMID 22673903, PMID 15489334, PMID 15632090